Lactobacillus delbrueckii subsp. bulgaricus (Tjmoutinho/Lactobacillus): Nicotinate and nicotinamide metabolism
Organism: Lactobacillus delbrueckii subsp. bulgaricus
10 reactions and 8 genes.
The model file names no subsystems; reactions are grouped by the subsystem or pathway that their identifiers have in BiGG, VMH, KEGG or MetaCyc, so a group may be only a fragment of its pathway.

reaction | equation | compartment | EC | gene rule | PMID
Nicotinamide amidohydrolase | H2O + Nicotinamide → NH3 + Niacin | cytosol | 3.5.1.19, 3.5.1.4 | 1585_._15_._peg_._882 | -
Nicotinate D-ribonucleotide:diphosphate phosphoribosyltransferase | PPi + Nicotinate ribonucleotide ⇌ PRPP + Niacin | cytosol | 2.4.2.11 | 1585_._15_._peg_._520 | -
Nicotinate-nucleotide:pyrophosphate phosphoribosyltransferase (carboxylating) | H+ + PRPP + Quinolinate → CO2 + PPi + Nicotinate ribonucleotide | cytosol | 2.4.2.19 | 1585_._15_._peg_._547 | -
Nicotinate D-ribonucleotide phosphohydrolase | H2O + Nicotinate ribonucleotide → Phosphate + Nicotinate D-ribonucleoside | cytosol | 3.1.3.5 | 1585_._15_._peg_._432 | -
ATP:nicotinamide-nucleotide adenylyltransferase | ATP + Nicotinate ribonucleotide ⇌ PPi + Deamido-NAD | cytosol | 2.7.7.1, 2.7.7.18 | 1585_._15_._peg_._1587 or 1585_._15_._peg_._1587 | -
deamido-NAD+:ammonia ligase (AMP-forming) | ATP + NH3 + Deamido-NAD → NAD + PPi + AMP + 2 H+ | cytosol | 6.3.1.5, 6.3.5.1 | 1585_._15_._peg_._759 | -
ATP:NAD+ 2'-phosphotransferase | ATP + NAD ⇌ NADP + ADP + H+ | cytosol | 2.7.1.23 | 1585_._15_._peg_._213 | -
Nicotinamide ribonucleotide phosphohydrolase | H2O + Nicotinamide ribonucleotide → Phosphate + N-Ribosylnicotinamide | cytosol | 3.1.3.5 | 1585_._15_._peg_._432 | -
ATP:N-ribosylnicotinamide 5'-phosphotransferase | ATP + N-Ribosylnicotinamide ⇌ ADP + H+ + Nicotinamide ribonucleotide | cytosol | 2.7.1.22 | 1585_._15_._peg_._389 | -
ATP:nicotinamide-nucleotide adenylyltransferase | ATP + Nicotinamide ribonucleotide ⇌ NAD + PPi | cytosol | 2.7.7.1, 2.7.7.18 | 1585_._15_._peg_._1587 | -

Genes: 1585_._15_._peg_._432, 1585_._15_._peg_._547, 1585_._15_._peg_._882, 1585_._15_._peg_._1587, 1585_._15_._peg_._520, 1585_._15_._peg_._389, 1585_._15_._peg_._213, 1585_._15_._peg_._759